One subsystem of genome6 (anttonalberdi/metadeep), a genome-scale metabolic model of an organism or community that the file does not name: 3 reactions and 4 genes.
The model file names no subsystems; reactions are grouped by the subsystem or pathway that their identifiers have in BiGG, VMH, KEGG or MetaCyc, so a group may be only a fragment of its pathway.

1. GDP pyrophosphokinase
   ATP + GDP ⇌ AMP + ppGpp + H+  (cytosol)
   Genes: (NODE_37_length_120938_cov_34.814391_99) or (NODE_12_length_154664_cov_30.010459_72) or (NODE_102_length_90190_cov_32.326266_50)

2. guanosine-5'-triphosphate,3'-diphosphate phosphatase
   H2O + pppGpp ⇌ H+ + phosphate + ppGpp  (cytosol)
   Genes: NODE_76_length_100742_cov_29.017202_48

3. GTP pyrophosphokinase
   ATP + GTP → pppGpp + AMP + H+  (cytosol)
   Genes: (NODE_37_length_120938_cov_34.814391_99) or (NODE_12_length_154664_cov_30.010459_72) or (NODE_102_length_90190_cov_32.326266_50)

Genes: NODE_37_length_120938_cov_34.814391_99, NODE_12_length_154664_cov_30.010459_72, NODE_102_length_90190_cov_32.326266_50, NODE_76_length_100742_cov_29.017202_48

Subsystem: ppGpp biosynthesis